# RNA degradation - Bordetella pertussis 18323
KEGG pathway bper03018
Organism: Bordetella pertussis 18323 (Prokaryotes > Bacteria > Betaproteobacteria > Bordetella)
Genes are placed on KEGG's reference pathway by orthology. The organism may not use every step.
Class: Genetic Information Processing > Folding, sorting and degradation

The correct processing, quality control and turnover of cellular RNA molecules are critical to many aspects in the expression of genetic information. In eukaryotes, two major pathways of mRNA decay exist and both pathways are initiated by poly(A) shortening of the mRNA. In the 5' to 3' pathway, this is followed by decapping which then permits the 5' to 3' exonucleolytic degradation of transcripts. In the 3' to 5' pathway, the exosome, a large multisubunit complex, plays a key role. The exosome exists in archaeal cells, too. In bacteria, endoribonuclease E, a key enzyme involved in RNA decay and processing, organizes a protein complex called degradosome. RNase E or R interacts with the phosphate-dependent exoribonuclease polynucleotide phosphorylase, DEAD-box helicases, and additional factors in the RNA-degrading complex.

[Genes]
nudH (BN118_3615): putative Nudix hydrolase [K08311; EC 3.6.1.-]
hmp1 (BN118_2662): ribonuclease E [K08300; EC 3.1.26.12]
eno (BN118_2592): enolase [K01689; EC 4.2.1.11]
pnp (BN118_2527): polyribonucleotide nucleotidyltransferase [K00962; EC 2.7.7.8]
rhlE (BN118_3372): putative ATP-dependent RNA helicase [K11927; EC 5.6.2.7]
BN118_3691: putative ATP-dependent RNA helicase [K11927; EC 5.6.2.7]
rnr (BN118_2733): putative ribonuclease R [K12573; EC 3.1.13.1]
BN118_3667: ATP-dependent DNA helicase [K03654; EC 5.6.2.4]
rho (BN118_1227): transcription termination factor Rho [K03628]
dnaK (BN118_1527): molecular chaperone [K04043]
cpn60 (BN118_0887): 60 kDa chaperonin [K04077; EC 5.6.1.7]
hfq (BN118_1731): putative RNA-binding regulatory protein [K03666]
ppk (BN118_1490): polyphosphate kinase [K00937; EC 2.7.4.1]
pcnB (BN118_0573): poly(A) polymerase [K00970; EC 2.7.7.19]
